The Consensus Genome-Scale Metabolic Model of Yeast (KingriderHossein/auxoyeast-repro): Arginine and proline metabolism
Organism: an organism or community that the file does not name
31 reactions and 19 genes.

reaction | equation | compartment | EC | gene rule | PMID
r_0145: adenosylmethionine decarboxylase | H+ + S-adenosyl-L-methionine → CO2 + S-adenosylmethioninamine | cytoplasm | 4.1.1.50 | SPE2 | -
r_1001: spermidine synthase | putrescine + S-adenosylmethioninamine → 5'-S-methyl-5'-thioadenosine + H+ + spermidine | cytoplasm | 2.5.1.16 | SPE3 | -
r_0331: deoxyhypusine synthase, cytosolic/mitochondrial | H2O [cytoplasm] + spermidine [cytoplasm] + ubiquinone-6 [mitochondrion] → 4-aminobutanal [cytoplasm] + trimethylenediamine [cytoplasm] + ubiquinol-6 [mitochondrion] | several | 2.5.1.46 | DYS1 | -
r_4292: 4-Aminobutyraldehyde:NAD+ oxidoreductase | 4-aminobutanal + H2O + NADP(+) ⇌ gamma-aminobutyrate + 2 H+ + NADPH | cytoplasm | 1.2.1.3 | HFD1 | -
r_4293: 4-aminobutanal:NAD+ 1-oxidoreductase; 4-aminobutyraldehyde:NAD+ oxidoreductase | 4-aminobutanal + H2O + NAD → gamma-aminobutyrate + 2 H+ + NADH | cytoplasm | 1.2.1.3 | HFD1 | -
r_1002: spermine synthase | S-adenosylmethioninamine + spermidine → 5'-S-methyl-5'-thioadenosine + H+ + spermine | cytoplasm | 2.5.1.22 | SPE4 | -
r_0937: poylamine oxidase | H2O + oxygen + spermine → 3-aminopropanal + hydrogen peroxide + spermidine | cytoplasm | 1.5.3.17 | FMS1 | -
r_2050: spermidine acetyltransferase | acetyl-CoA + spermidine → CoA + H+ + N(1)-acetylspermidine | cytoplasm | - | - | -
r_0929: polyamine oxidase | H2O + N(1)-acetylspermidine + oxygen → 3-aminopropanal + hydrogen peroxide + N-acetylputrescine | cytoplasm | 1.5.3.17 | FMS1 | -
r_1739: diamine transaminase | acetyl-CoA + spermine → CoA + H+ + N(1)-acetylspermine | cytoplasm | - | PAA1 | -
r_0936: poylamine oxidase | H2O + N(1)-acetylspermine + oxygen → 3-aminopropanal + hydrogen peroxide + N(1)-acetylspermidine | cytoplasm | 1.5.3.17 | FMS1 | -
r_0199: amidase | 4-guanidinobutanamide + H2O → 4-guanidinobutanoic acid + ammonium | cytoplasm | 6.3.5.7 | AMD2 or HER2 | -
r_0201: Aminobutyraldehyde dehydrogenase | 4-aminobutanal + H2O + NAD → gamma-aminobutyrate + 2 H+ + NADH | mitochondrion | 1.2.1.5 | ALD4 | -
r_0672: L-1-pyrroline-3-hydroxy-5-carboxylate dehydrogenase | 1-pyrroline-3-hydroxy-5-carboxylic acid + 2 H2O + NAD ⇌ erythro-4-hydroxy-L-glutamic acid + H+ + NADH | mitochondrion | 1.2.1.88 | PUT2 | -
r_0673: L-4-hydroxyglutamate semialdehyde dehydrogenase | H2O + L-4-hydroxyglutamic semialdehyde + NAD ⇌ erythro-4-hydroxy-L-glutamic acid + 2 H+ + NADH | mitochondrion | 1.2.1.88 | PUT2 | -
r_0682: L-erythro-4-hydroxyglutamate:2-oxoglutarate aminotransferase | 2-oxoglutarate + erythro-4-hydroxy-L-glutamic acid → 4-hydroxy-2-oxoglutarate + L-glutamate | mitochondrion | 2.6.1.1 | AAT1 | -
r_0681: L-erythro-4-hydroxyglutamate:2-oxoglutarate aminotransferase | 2-oxoglutarate + erythro-4-hydroxy-L-glutamic acid → 4-hydroxy-2-oxoglutarate + L-glutamate | cytoplasm | 2.6.1.1 | AAT2 | -
r_0468: glutamate 5-kinase | ATP + L-glutamate → ADP + L-gamma-glutamyl phosphate | cytoplasm | 2.7.2.11 | PRO1 | -
r_0473: glutamate-5-semialdehyde dehydrogenase | H+ + L-gamma-glutamyl phosphate + NADPH → L-glutamic 5-semialdehyde + NADP(+) + phosphate | cytoplasm | 1.2.1.41 | PRO2 | -
r_1887: L-glutamate 5-semialdehyde dehydratase | L-glutamic 5-semialdehyde ⇌ 1-pyrroline-5-carboxylate + H+ + H2O | cytoplasm | - | - | -
r_0957: pyrroline-5-carboxylate reductase | 1-pyrroline-5-carboxylate + 2 H+ + NADPH → L-proline + NADP(+) | cytoplasm | 1.5.1.2 | PRO3 | -
r_0683: L-erythro-4-hydroxyglutamate:2-oxoglutarate aminotransferase | 2-oxoglutarate + erythro-4-hydroxy-L-glutamic acid → 4-hydroxy-2-oxoglutarate + L-glutamate | peroxisome | 2.6.1.1 | AAT2 | -
r_0817: ornithine decarboxylase | H+ + ornithine → CO2 + putrescine | cytoplasm | 4.1.1.17 | SPE1 | -
r_0819: ornithine transaminase | 2-oxoglutarate + ornithine → L-glutamate + L-glutamic 5-semialdehyde | cytoplasm | 2.6.1.13 | CAR2 | -
r_0940: proline oxidase (NAD) | FAD + L-proline → 1-pyrroline-5-carboxylate + FADH2 | mitochondrion | 1.5.5.2 | PUT1 | -
r_1871: L-1-pyrroline-3-hydroxy-5-carboxylate spontaneous conversion to L-4-hydroxyglutamate semialdehyde | 1-pyrroline-3-hydroxy-5-carboxylic acid + H+ + H2O → L-4-hydroxyglutamic semialdehyde | mitochondrion | - | - | -
r_4302: N4-Acetylaminobutanal:NAD+ oxidoreductase | H2O + NAD + N4-Acetylaminobutanal ⇌ 2 H+ + NADH + 4-Acetamidobutanoate | cytoplasm | 1.2.1.3 | HFD1 | -
r_4363: R07420 | N-phosphocreatine → phosphate + creatinine | cytoplasm | - | - | -
r_4366: ATP:L-arginine Nomega-phosphotransferase | ADP + H+ + N(omega)-phospho-L-arginine ⇌ ATP + L-arginine | cytoplasm | 2.7.3.3 | - | -
r_0687: L-hydroxyproline reductase (NADP) | 1-pyrroline-3-hydroxy-5-carboxylic acid + 2 H+ + NADPH → NADP(+) + trans-4-hydroxy-L-proline | cytoplasm | 1.5.1.2 | PRO3 | -
r_4760: trans-4-hydroxy-L-proline dehydrogenase | NAD + trans-4-hydroxy-L-proline ⇌ 1-pyrroline-3-hydroxy-5-carboxylic acid + 2 H+ + NADH | cytoplasm | 1.5.1.2 | PRO3 | -

Genes: SPE2, AMD2, HER2, ALD4, DYS1, PRO1, PRO2, PUT2, AAT2, AAT1, PRO3, SPE1, CAR2, FMS1, PUT1, SPE3, SPE4, PAA1, HFD1